chorismate biosynthesis from 3-dehydroquinate in an organism or community that the file does not name
Subsystem of GCA_000026225.1 (dienerlab/2026_strain_course), a genome-scale metabolic model of an organism or community that the file does not name. It holds 6 reactions and 7 genes.

reaction | equation | compartment | EC | gene rule | PMID
rxn01739_c0: ATP:shikimate 3-phosphotransferase | ATP + Shikimate -> H+ + ADP + 3-phosphoshikimate | cytosol | 2.7.1.71 | CU928158_2_2503 or CU928158_2_3186 | -
rxn02476_c0: Phosphoenolpyruvate:3-phosphoshikimate 5-O-(1-carboxyvinyl)-transferase | Phosphoenolpyruvate + 3-phosphoshikimate <-> Phosphate + 5-O--1-Carboxyvinyl-3-phosphoshikimate | cytosol | 2.5.1.19 | CU928158_2_978 | -
rxn01255_c0: 5-O-(1-Carboxyvinyl)-3-phosphoshikimate phosphate-lyase (chorismate-forming) | 5-O--1-Carboxyvinyl-3-phosphoshikimate -> Phosphate + Chorismate | cytosol | 4.2.3.5 | CU928158_2_771 | -
rxn01740_c0: Shikimate:NADP+ 3-oxidoreductase | NADP + Shikimate <-> H+ + NADPH + 3-Dehydroshikimate | cytosol | 1.1.1.25 | CU928158_2_3097 or CU928158_2_87 | -
rxn01741_c0: Shikimate:NADP+ 5-oxidoreductase | NADP + Shikimate <-> H+ + NADPH + 5-Dehydroshikimate | cytosol | 1.1.1.25 | CU928158_2_3097 or CU928158_2_87 | -
rxn02213_c0: 3-Dehydroquinate hydro-lyase | 5-Dehydroquinate -> H2O + 3-Dehydroshikimate | cytosol | 4.2.1.10 | CU928158_2_85 | -